# Cardiolipin Biosynthesis CL(i-13:0/a-15:0/i-15:0/a-17:0) (SMP0055751, PW056668)

Organism: Homo sapiens
Category: Disease

## Description
Cardiolipin (CL) is an important component of the inner mitochondrial membrane where it constitutes about 20% of the total lipid composition. It is essential for the optimal function of numerous enzymes that are involved in mitochondrial energy metabolism. (Wikipedia) Cardiolipin biosynthesis occurs mainly in the mitochondria, but there also exists an alternative synthesis route for CDP-diacylglycerol that takes place in the endoplasmic reticulum. This second route may supplement this pathway. All membrane-localized enzymes are coloured dark green in the image. First, dihydroxyacetone phosphate (or glycerone phosphate) from glycolysis is used by the cytosolic enzyme glycerol-3-phosphate dehydrogenase [NAD(+)] to synthesize sn-glycerol 3-phosphate. Second, the mitochondrial outer membrane enzyme glycerol-3-phosphate acyltransferase esterifies an acyl-group to the sn-1 position of sn-glycerol 3-phosphate to form 1-acyl-sn-glycerol 3-phosphate (lysophosphatidic acid or LPA). Third, the enzyme 1-acyl-sn-glycerol-3-phosphate acyltransferase converts LPA into phosphatidic acid (PA or 1,2-diacyl-sn-glycerol 3-phosphate) by esterifying an acyl-group to the sn-2 position of the glycerol backbone. PA is then transferred to the inner mitochondrial membrane to continue cardiolipin synthesis. Fourth, magnesium-dependent phosphatidate cytidylyltransferase catalyzes the conversion of PA into CDP-diacylglycerol. Fifth, CDP-diacylglycerol--glycerol-3-phosphate 3-phosphatidyltransferase synthesizes phosphatidylglycerophosphate (PGP). Sixth, phosphatidylglycerophosphatase and protein-tyrosine phosphatase dephosphorylates PGP to form phosphatidylglycerol (PG). Last, cardiolipin synthase catalyzes the synthesis of cardiolipin by transferring a phosphatidyl group from a second CDP-diacylglycerol to PG. It requires a divalent metal cation cofactor. Newly synthesized cardiolipins undergo remodeling, a process carried out by the enzyme tafazzin. A mutated tafazzin gene disrupts this post-synthetic remodeling and causes Barth syndrome (BTHS), an X-linked human disease (PMID: 16973164). BTHS patients seem to lack acyl specificity and consequently, many potential cardiolipin species can exist (PMID: 16226238).

## Steps
1. NADH + Dihydroxyacetone phosphate + Hydrogen Ion => NAD + Glycerol 3-phosphate; enzyme: Glycerol-3-phosphate dehydrogenase [NAD(+)], cytoplasmic (GPD1)
2. Isotridecanoyl-CoA + Glycerol 3-phosphate => Coenzyme A + LPA(i-13:0/0:0); enzyme: Glycerol-3-phosphate acyltransferase 1, mitochondrial (GPAM)
3. LPA(i-13:0/0:0) + Anteisopentadecanoyl-CoA => Coenzyme A + PA(i-13:0/a-15:0); enzyme: 1-acyl-sn-glycerol-3-phosphate acyltransferase epsilon (AGPAT5)
4. Cytidine triphosphate + PA(i-13:0/a-15:0) => CDP-DG(i-13:0/a-15:0) + Pyrophosphate; enzyme: Phosphatidate cytidylyltransferase 2 (CDS2); EC 2.7.7.41
5. CDP-DG(i-13:0/a-15:0) + Glycerol 3-phosphate => PGP(i-13:0/a-15:0) + Cytidine monophosphate; enzyme: CDP-diacylglycerol--glycerol-3-phosphate 3-phosphatidyltransferase, mitochondrial (PGS1); EC 2.7.8.5
6. PGP(i-13:0/a-15:0) + Water => PG(i-13:0/a-15:0) + Phosphate; enzyme: Phosphatidylglycerophosphatase and protein-tyrosine phosphatase 1 (PTPMT1)
7. CDP-DG(i-15:0/a-17:0) + PG(i-13:0/a-15:0) => Cytidine monophosphate + CL(i-13:0/a-15:0/i-15:0/a-17:0); enzyme: Cardiolipin synthase (CRLS1)

## Linked pathways
Glycolysis via Dihydroxyacetone phosphate

## Proteins
Phosphatidate cytidylyltransferase 2 (CDS2, O95674); Cardiolipin synthase (CRLS1, Q9UJA2); CDP-diacylglycerol--glycerol-3-phosphate 3-phosphatidyltransferase, mitochondrial (PGS1, Q32NB8); Glycerol-3-phosphate acyltransferase 1, mitochondrial (GPAM, Q9HCL2); Glycerol-3-phosphate dehydrogenase [NAD(+)], cytoplasmic (GPD1, P21695); Phosphatidylglycerophosphatase and protein-tyrosine phosphatase 1 (PTPMT1, Q8WUK0); 1-acyl-sn-glycerol-3-phosphate acyltransferase epsilon (AGPAT5, Q9NUQ2)

## Metabolites
Anteisopentadecanoyl-CoA; CDP-DG(i-13:0/a-15:0); CDP-DG(i-15:0/a-17:0); CL(i-13:0/a-15:0/i-15:0/a-17:0); Coenzyme A; Cytidine monophosphate; Cytidine triphosphate; Dihydroxyacetone phosphate; Glycerol 3-phosphate; Hydrogen Ion; Isotridecanoyl-CoA; LPA(i-13:0/0:0); NAD; NADH; PA(i-13:0/a-15:0); PG(i-13:0/a-15:0); PGP(i-13:0/a-15:0); Phosphate; Pyrophosphate; Water

## References
PMID 16678169, PMID 21173190, PMID 22409430, PMID 18238778, PMID 16460752, PMID 24549054, PMID 7772607, PMID 14702039, PMID 17974005